Path2Models BMID000000141142: Valine, leucine and isoleucine degradation
Organism: Corallococcus coralloides (strain ATCC 25202 / DSM 2259 / NBRC 100086 / M2)
27 reactions and 32 genes.
The model assigns no subsystems; reactions are grouped by the KEGG pathway of their KEGG reaction, so a group may be only a fragment of its pathway. Arrows are two-way because the pipeline did not curate directions.

1. succinyl-CoA:acetoacetate CoA-transferase, EC 2.8.3.5
   acetoacetate + succinyl-CoA(5-) <=> acetoacetyl-CoA(4-) + succinate(2-)  (intracellular)
   Genes: COCOR_04193 or COCOR_04194
   KEGG R00410

2. Acetyl-CoA:acetyl-CoA C-acetyltransferase, EC 2.3.1.16, 2.3.1.9
   CoA + acetoacetyl-CoA(4-) <=> 2 acetyl-CoA(4-)  (intracellular)
   Genes: COCOR_01714 or COCOR_02169 or COCOR_04192 or COCOR_06717
   KEGG R00238

3. acetyl-CoA:acetoacetyl-CoA C-acetyltransferase (thioester-hydrolysing, carboxymethyl-forming), EC 2.3.3.10, 4.1.3.5
   H(+) + CoA + (3S)-3-hydroxy-3-methylglutaryl-CoA(5-) <=> acetoacetyl-CoA(4-) + H2O + acetyl-CoA(4-)  (intracellular)
   Genes: COCOR_03604
   KEGG R01978

4. (S)-3-hydroxy-3-methylglutaryl-CoA acetoacetate-lyase (acetyl-CoA-forming), EC 4.1.3.4
   acetoacetate + acetyl-CoA(4-) <=> (3S)-3-hydroxy-3-methylglutaryl-CoA(5-)  (intracellular)
   Genes: COCOR_04250
   KEGG R01360

5. acetyl-CoA:propanoyl-CoA 2-C-acetyltransferase, EC 2.3.1.16, 2.3.1.9
   CoA + 2-methylacetoacetyl-CoA(4-) <=> acetyl-CoA(4-) + propionyl-CoA(4-)  (intracellular)
   Genes: COCOR_06408
   KEGG R00927

6. Propanoyl-CoA:carbon-dioxide ligase (ADP-forming), EC 6.4.1.3
   H(+) + (S)-methylmalonyl-CoA(5-) + ADP + phosphate <=> ATP + bicarbonate + propionyl-CoA(4-)  (intracellular)
   Genes: COCOR_01074
   KEGG R01859

7. (S)-Methylmalonate semialdehyde:NAD+ oxidoreductase (CoA-propanoylating), EC 1.2.1.27
   CoA + NAD(+) + (S)-methylmalonate semialdehyde <=> NADH(2-) + CO(2) + propionyl-CoA(4-)  (intracellular)
   Genes: COCOR_00098
   KEGG R00935

8. R07603, EC 1.2.4.4
   2 H(+) + (S)-3-methyl-2-oxovalerate + Thiamine diphosphate <=> CO(2) + 2-Methyl-1-hydroxybutyl-TPP  (intracellular)
   Genes: COCOR_04759 or COCOR_04760 or COCOR_03717 or COCOR_07767
   KEGG R07603

9. R07604, EC 1.2.4.4
   H(+) + [Dihydrolipoyllysine-residue (2-methylpropanoyl)transferase] S-(2-methylbutanoyl)dihydrolipoyllysine + Thiamine diphosphate <=> 2-Methyl-1-hydroxybutyl-TPP + Enzyme N6-(lipoyl)lysine  (intracellular)
   Genes: COCOR_04759 or COCOR_04760 or COCOR_03717 or COCOR_07767
   KEGG R07604

10. enzyme N6-(dihydrolipoyl)lysine:NAD+ oxidoreductase, EC 1.8.1.4
   H(+) + NADH(2-) + Enzyme N6-(lipoyl)lysine <=> dihydrolipoylprotein + NAD(+)  (intracellular)
   Genes: COCOR_03717 or COCOR_07767 or COCOR_06569 or COCOR_06570 or COCOR_04759 or COCOR_04760 or COCOR_03727 or COCOR_05376 or COCOR_05377 or COCOR_05378
   KEGG R07618

11. (S)-2-methylbutanoyl-CoA:enzyme N6-(dihydrolipoyl)lysine S-(2-methylbutanoyl)transferase, EC 2.3.1.168
   dihydrolipoylprotein + 2-methylbutanoyl-CoA <=> CoA + [Dihydrolipoyllysine-residue (2-methylpropanoyl)transferase] S-(2-methylbutanoyl)dihydrolipoyllysine  (intracellular)
   Genes: COCOR_03717 or COCOR_04759 or COCOR_04760 or COCOR_07767
   KEGG R03174

12. 3-Hydroxy-2-methylpropanoate:NAD+ oxidoreductase, EC 1.1.1.31, 1.1.1.35
   3-hydroxy-2-isobutyrate + NAD(+) <=> H(+) + NADH(2-) + (S)-methylmalonate semialdehyde  (intracellular)
   Genes: COCOR_02168 or COCOR_02198
   KEGG R05066

13. (2S,3S)-3-hydroxy-2-methylbutanoyl-CoA:NAD+ oxidoreductase, EC 1.1.1.178, 1.1.1.35
   H(+) + NADH(2-) + 2-methylacetoacetyl-CoA(4-) <=> (2S,3S)-3-hydroxy-2-methylbutanoyl-CoA(4-) + NAD(+)  (intracellular)
   Genes: COCOR_02168 or COCOR_02198
   KEGG R04203

14. (2S,3S)-3-Hydroxy-2-methylbutanoyl-CoA hydro-liase, EC 4.2.1.17
   H2O + 2-methylbut-2-enoyl-CoA <=> (2S,3S)-3-hydroxy-2-methylbutanoyl-CoA(4-)  (intracellular)
   Genes: COCOR_02168 or COCOR_02198 or COCOR_03099 or COCOR_03377 or COCOR_05339 or COCOR_06057
   KEGG R04204

15. L-leucine:NAD+ oxidoreductase (deaminating), EC 1.4.1.9
   H(+) + NADH(2-) + NH4(+) + 4-methyl-2-oxopentanoate <=> L-leucine zwitterion + H2O + NAD(+)  (intracellular)
   Genes: COCOR_01661 or COCOR_05070
   KEGG R01088

16. L-Leucine:2-oxoglutarate aminotransferase, EC 2.6.1.42, 2.6.1.6, 2.6.1.67
   4-methyl-2-oxopentanoate + L-glutamate <=> L-leucine zwitterion + 2-oxoglutarate  (intracellular)
   Genes: COCOR_01661 or COCOR_05070
   KEGG R01090

17. L-Valine:2-oxoglutarate aminotransferase, EC 2.6.1.42, 2.6.1.6
   3-methyl-2-oxobutanoate + L-glutamate <=> L-valine zwitterion + 2-oxoglutarate  (intracellular)
   Genes: COCOR_01661 or COCOR_05070
   KEGG R01214

18. L-Isoleucine:2-oxoglutarate aminotransferase, EC 2.6.1.42, 2.6.1.67
   2-oxoglutarate + L-isoleucine zwitterion <=> (S)-3-methyl-2-oxovalerate + L-glutamate  (intracellular)
   Genes: COCOR_01661 or COCOR_05070
   KEGG R02199

19. L-Isoleucine:oxygen oxidoreductase (deaminating), EC 1.4.3.2
   H2O + L-isoleucine zwitterion + dioxygen <=> NH4(+) + hydrogen peroxide + (S)-3-methyl-2-oxovalerate  (intracellular)
   Genes: COCOR_01661 or COCOR_05070
   KEGG R02197

20. L-Valine:NAD+ oxidoreductase(deaminating), EC 1.4.1.23, 1.4.1.9
   H(+) + NADH(2-) + NH4(+) + 3-methyl-2-oxobutanoate <=> L-valine zwitterion + H2O + NAD(+)  (intracellular)
   Genes: COCOR_01661 or COCOR_05070
   KEGG R01434

21. R07600, EC 1.2.4.4
   H(+) + [Dihydrolipoyllysine-residue (2-methylpropanoyl)transferase] S-(2-methylpropanoyl)dihydrolipoyllysine + Thiamine diphosphate <=> 2-Methyl-1-hydroxypropyl-TPP + Enzyme N6-(lipoyl)lysine  (intracellular)
   Genes: COCOR_04759 or COCOR_04760
   KEGG R07600

22. R07599, EC 1.2.4.4
   2 H(+) + 3-methyl-2-oxobutanoate + Thiamine diphosphate <=> CO(2) + 2-Methyl-1-hydroxypropyl-TPP  (intracellular)
   Genes: COCOR_04759 or COCOR_04760
   KEGG R07599

23. R07601, EC 1.2.4.4
   2 H(+) + 4-methyl-2-oxopentanoate + Thiamine diphosphate <=> CO(2) + 3-Methyl-1-hydroxybutyl-TPP  (intracellular)
   Genes: COCOR_04759 or COCOR_04760
   KEGG R07601

24. R07602, EC 1.2.4.4
   H(+) + [Dihydrolipoyllysine-residue (2-methylpropanoyl)transferase] S-(3-methylbutanoyl)dihydrolipoyllysine + Thiamine diphosphate <=> 3-Methyl-1-hydroxybutyl-TPP + Enzyme N6-(lipoyl)lysine  (intracellular)
   Genes: COCOR_04759 or COCOR_04760
   KEGG R07602

25. 3-Hydroxyisopentyl-CoA hydro-lyase, EC 4.2.1.17
   H2O + 3-methylbut-2-enoyl-CoA <=> 3-hydroxyisovaleryl-CoA  (intracellular)
   Genes: COCOR_02168 or COCOR_02198 or COCOR_03099 or COCOR_03377 or COCOR_05339 or COCOR_06057
   KEGG R04137

26. (R)-Methylmalonyl-CoA CoA-carbonylmutase, EC 5.4.99.2
   succinyl-CoA(5-) <=> (R)-methylmalonyl-CoA(5-)  (intracellular)
   Genes: COCOR_06683 or COCOR_06684 or COCOR_06686
   KEGG R00833

27. (S)-3-Hydroxyisobutyryl-CoA hydro-lyase, EC 4.2.1.17
   H2O + methacrylyl-CoA <=> (S)-3-hydroxyisobutyryl-CoA  (intracellular)
   Genes: COCOR_02168 or COCOR_02198 or COCOR_03099 or COCOR_03377 or COCOR_05339 or COCOR_06057
   KEGG R04224

Genes: COCOR_03717, COCOR_07767, COCOR_06569, COCOR_06570, COCOR_04759, COCOR_04760, COCOR_03727, COCOR_05376, COCOR_05377, COCOR_05378, COCOR_01714, COCOR_02169, COCOR_04192, COCOR_06717, COCOR_03604, COCOR_04250, COCOR_04193, COCOR_04194, COCOR_02168, COCOR_02198, COCOR_03099, COCOR_03377, COCOR_05339, COCOR_06057, COCOR_01661, COCOR_05070, COCOR_06408, COCOR_06683, COCOR_06684, COCOR_06686, COCOR_01074, COCOR_00098